Aromatic Compounds Degradation, B Ketoadipate pathway in an organism or community that the file does not name
Subsystem of ST32113_grampos_2022gapclosed (jeremymchacon/comets_protocols), a genome-scale metabolic model of an organism or community that the file does not name. It holds 8 reactions and 9 genes.
The model file names no subsystems; reactions are grouped by the subsystem or pathway that their identifiers have in BiGG, VMH, KEGG or MetaCyc, so a group may be only a fragment of its pathway.

1. 4 hydroxybenzoate NADPHoxygen oxidoreductase  3 hydroxylating, EC 1.14.13.33
   4-Hydroxybenzoate + H+ + NADPH + O2 → H2O + NADP+ + 3,4-Dihydroxybenzoate  (cytosol)
   Genes: ST2845494991

2. Benzoate 1,2-dioxygenase, EC 1.14.12.10
   H+ + NADH + O2 + Benzoate → NAD+ + Cis-1,2-Dihydroxycyclohexa-3,5-diene-1-carboxylate  (cytosol)
   Genes: G_ST2845497092 or (G_ST2845491986 and ST2845497092)

3. 1,2-dihydrodihydroxybenzoate dehydrogenase, EC 1.3.1.25
   NAD+ + Cis-1,2-Dihydroxycyclohexa-3,5-diene-1-carboxylate → CO2 + NADH + Catechol  (cytosol)
   Genes: G_ST2845494875 or ST2845495600

4. Catechol 1,2-dioxygenase;, EC 1.13.11.1
   O2 + Catechol → 2 H+ + Cis,cis-Muconate  (cytosol)

5. Muconate cycloisomerase, EC 5.5.1.1
   H+ + Cis,cis-Muconate ⇌ Mucolactone  (cytosol)

6. Mucolactone isomerase, EC 5.3.3.4
   Mucolactone ⇌ 5-Oxo-4,5-dihydrofuran-2-acetate  (cytosol)

7. 3-oxoadipate enol-lactone hydrolase, EC 3.1.1.24
   H2O + 5-Oxo-4,5-dihydrofuran-2-acetate → H+ + 3-Oxoadipate  (cytosol)
   Genes: G_ST2845491873 or ST2845497154

8. 3-oxoadipate CoA-transferase, EC 2.8.3.6
   Succinyl-CoA + 3-Oxoadipate → 3-Oxoadipyl-CoA + Succinate  (cytosol)
   Genes: ST2845496510